Aromatic Acid Breakdown in an organism or community that the file does not name
Subsystem of SRR9220567.asm1 (Gibbons-Lab/2021_microbiome_course_data), a genome-scale metabolic model of an organism or community that the file does not name. It holds 4 reactions and 7 genes.
The model file names no subsystems; reactions are grouped by the subsystem or pathway that their identifiers have in BiGG, VMH, KEGG or MetaCyc, so a group may be only a fragment of its pathway.

1. HPA permease (3HOXPACt2pp)
   3 Hydroxyphenylacetic acid C8H8O3 [periplasm] + H+ [periplasm] => 3 Hydroxyphenylacetic acid C8H8O3 [cytosol] + H+ [cytosol]
   Genes: k141_223_27

2. HPA monooxygenase (3HPAOX), EC 1.14.13.3, 1.14.14.9
   3 Hydroxyphenylacetic acid C8H8O3 + H+ + NADH + O2 => 3-4-Dihydroxyphenylacetate + H2O + NAD+  (cytosol)
   Genes: k141_419_72

3. OPET decarboxylase (OPETDC)
   5-Carboxy-2-oxohept-3-enedioate + H+ => 2-Hydroxyhepta-2-4-dienedioate + CO2  (cytosol)
   Genes: k141_524_38

4. Phenylacetic acid transport via outer membrane porin (PACt1)
   Phenylacetic acid [extracellular space] <=> Phenylacetic acid [periplasm]
   Genes: k141_223_60 or k141_25_21 or k141_286_41 or k141_429_22

Genes: k141_223_27, k141_419_72, k141_524_38, k141_223_60, k141_25_21, k141_286_41, k141_429_22